One subsystem of ModelinRefCondition_oaa_c (bgoli/cbmpy-dev), a genome-scale metabolic model of an organism or community that the file does not name: 17 reactions.
The model file names no subsystems; reactions are grouped by the subsystem or pathway that their identifiers have in BiGG, VMH, KEGG or MetaCyc, so a group may be only a fragment of its pathway.

reaction | equation | compartment | EC | gene rule | PMID
CTP synthase (glutamine) | ATP + H2O + L-Glutamine + UTP -> ADP + 2 H+ + Phosphate + L-Glutamate + CTP | cytosol | 6.3.4.2 | - | -
aspartate carbamoyltransferase | L-Aspartate + Carbamoyl phosphate -> H+ + Phosphate + N-Carbamoyl-L-aspartate | cytosol | 2.1.3.2 | - | -
dihydroorotase | H2O + (S)-Dihydroorotate <-> H+ + N-Carbamoyl-L-aspartate | cytosol | 3.5.2.3 | - | -
adenylosuccinate lyase | (S)-2-[5-Amino-1-(5-phospho-D-ribosyl)imidazole-4-carboxamido]succinate <-> 5-Amino-1-(5-Phospho-D-ribosyl)imidazole-4-carboxamide + Fumarate | cytosol | 4.3.2.2 | - | -
phosphoribosylaminoimidazolecarboxamide formyltransferase | 5-Amino-1-(5-Phospho-D-ribosyl)imidazole-4-carboxamide + 10-Formyltetrahydrofolate <-> 5-Formamido-1-(5-phospho-D-ribosyl)imidazole-4-carboxamide + 5,6,7,8-Tetrahydrofolate | cytosol | 2.1.2.3 | - | -
IMP cyclohydrolase | H2O + IMP <-> 5-Formamido-1-(5-phospho-D-ribosyl)imidazole-4-carboxamide | cytosol | 2.1.2.3, 3.5.4.10 | - | -
phosphoribosylglycinamide formyltransferase | 10-Formyltetrahydrofolate + N1-(5-Phospho-D-ribosyl)glycinamide <-> H+ + 5,6,7,8-Tetrahydrofolate + N2-Formyl-N1-(5-phospho-D-ribosyl)glycinamide | cytosol | 2.1.2.2 | - | -
phosphoribosylformylglycinamidine synthase | ATP + H2O + L-Glutamine + N2-Formyl-N1-(5-phospho-D-ribosyl)glycinamide -> ADP + H+ + Phosphate + L-Glutamate + 2-(Formamido)-N1-(5-phospho-D-ribosyl)acetamidine | cytosol | 6.3.5.3 | - | -
phosphoribosylaminoimidazole synthase | ATP + 2-(Formamido)-N1-(5-phospho-D-ribosyl)acetamidine -> ADP + 2 H+ + Phosphate + 5-amino-1-(5-phospho-D-ribosyl)imidazole | cytosol | 6.3.3.1 | - | -
adenylsuccinate lyase | N6-(1,2-Dicarboxyethyl)-AMP <-> AMP + Fumarate | cytosol | 4.3.2.2 | - | -
IMP dehydrogenase | NAD+ + H2O + IMP -> H+ + NADH + Xanthosine 5'-phosphate | cytosol | 1.1.1.205 | - | -
GMP synthase | ATP + Ammonium + Xanthosine 5'-phosphate -> 2 H+ + Diphosphate + AMP + GMP | cytosol | 6.3.5.2 | - | -
GMP synthase | ATP + H2O + L-Glutamine + Xanthosine 5'-phosphate -> 2 H+ + Diphosphate + L-Glutamate + AMP + GMP | cytosol | 6.3.5.2 | - | -
adenylosuccinate synthase | GTP + L-Aspartate + IMP -> 2 H+ + Phosphate + N6-(1,2-Dicarboxyethyl)-AMP + GDP | cytosol | 6.3.4.4 | - | -
orotidine-5'-phosphate decarboxylase | H+ + Orotidine 5'-phosphate -> CO2 + UMP | cytosol | 4.1.1.23 | - | -
orotate phosphoribosyltransferase | Diphosphate + Orotidine 5'-phosphate <-> 5-Phospho-alpha-D-ribose 1-diphosphate + Orotate | cytosol | 2.4.2.10 | - | -
glutamine phosphoribosyldiphosphate amidotransferase | H2O + L-Glutamine + 5-Phospho-alpha-D-ribose 1-diphosphate -> Diphosphate + L-Glutamate + 5-Phospho-beta-D-ribosylamine | cytosol | 2.4.2.14 | - | -

Subsystem: Purine and Pyrimidine Biosynthesis